Alanine and aspartate metabolism in Saccharomyces cerevisiae
Subsystem of Lahtvee2016 - Automatically generated model for S. cerevisiae - temp36_3 (BioModels MODEL1511100027), a genome-scale metabolic model of Saccharomyces cerevisiae. It holds 6 reactions.

1. Homocysteine S-methyltransferase 1, EC 2.1.1.10
   S-adenosyl-L-methionine + homocysteine → S-adenosyl-L-homocysteine + L-methionine  (cytosol)

2. Aspartate aminotransferase, mitochondrial, EC 2.6.1.1
   oxaloacetate + L-glutamate ⇌ L-aspartate + 2-oxoglutarate  (mitochondria)

3. Putative mitochondrial carnitine O-acetyltransferase, EC 2.3.1.7
   coenzyme A + O-acetylcarnitine → acetyl-CoA + carnitinium  (mitochondria)

4. Aspartate aminotransferase, cytoplasmic, EC 2.6.1.1
   oxaloacetate + L-glutamate ⇌ L-aspartate + 2-oxoglutarate  (cytosol)

5. Probable alanine aminotransferase, EC 2.6.1.2
   pyruvate + L-glutamate ⇌ L-alanine + 2-oxoglutarate  (cytosol)

6. Asparagine synthetase [glutamine-hydrolyzing] 1, EC 6.3.5.4
   ATP + L-aspartate + L-glutamine + H2O → AMP + L-asparagine + L-glutamate + diphosphate  (cytosol)